MUC-GLYCAN DEG in an organism or community that the file does not name
Subsystem of GCA_029023865.1 (dienerlab/2026_strain_course), a genome-scale metabolic model of an organism or community that the file does not name. It holds 14 reactions and 8 genes.

1. glycosyl hydrolase family 35 protein, EC 3.2.1.23
   H2O + Lactose-6-phosphate => Phosphate + LACT  (cytosol)
   Genes: CP118969_1_1710 or CP118969_1_181 or CP118969_1_2191 or CP118969_1_419 or CP118969_1_750 or CP118969_1_945 or CP118969_1_975 or CP118970_1_12

2. Lactose galactohydrolase, EC 3.2.1.108
   H2O + LACT => D-Glucose + Galactose  (cytosol)
   Genes: CP118969_1_1710 or CP118969_1_181 or CP118969_1_2191 or CP118969_1_419 or CP118969_1_750 or CP118969_1_945 or CP118969_1_975 or CP118970_1_12

3. Lactose galactohydrolase, EC 3.2.1.108
   H2O + LACT => Galactose + ALPHA-D-GLUCOSE  (cytosol)
   Genes: CP118969_1_1710 or CP118969_1_181 or CP118969_1_2191 or CP118969_1_419 or CP118969_1_750 or CP118969_1_945 or CP118969_1_975 or CP118970_1_12

4. beta-D-Galactosyl-1,4-beta-D-glucosylceramide galactohydrolase, EC 3.2.1.23
   H2O + LacCer => beta D-Galactose + Glucocerebroside  (cytosol)
   Genes: CP118969_1_1710 or CP118969_1_181 or CP118969_1_2191 or CP118969_1_419 or CP118969_1_750 or CP118969_1_945 or CP118969_1_975 or CP118970_1_12

5. 3-Ketolactose galactohydrolase, EC 3.2.1.23
   H2O + 3-Ketolactose => beta-D-Glucose + 3-Keto-beta-D-galactose  (cytosol)
   Genes: CP118969_1_1710 or CP118969_1_181 or CP118969_1_2191 or CP118969_1_419 or CP118969_1_750 or CP118969_1_945 or CP118969_1_975 or CP118970_1_12

6. Gal-beta1->3GalNAc-beta1->4Gal-beta1->4Glc-beta1->1'Cer galactohydrolase, EC 3.2.1.23
   H2O + GA1 => Galactose + GA2  (cytosol)
   Genes: CP118969_1_1710 or CP118969_1_181 or CP118969_1_2191 or CP118969_1_419 or CP118969_1_750 or CP118969_1_945 or CP118969_1_975 or CP118970_1_12

7. glycosyl hydrolase family 35 protein, EC 3.2.1.23
   H2O + GM1 <=> Galactose + GM2  (cytosol)
   Genes: CP118969_1_1710 or CP118969_1_181 or CP118969_1_2191 or CP118969_1_419 or CP118969_1_750 or CP118969_1_945 or CP118969_1_975 or CP118970_1_12

8. beta-D-Galactosyl-1,4-beta-D-glucosylceramide galactohydrolase, EC 3.2.1.23
   H2O + LacCer => Galactose + Glucocerebroside  (cytosol)
   Genes: CP118969_1_1710 or CP118969_1_181 or CP118969_1_2191 or CP118969_1_419 or CP118969_1_750 or CP118969_1_945 or CP118969_1_975 or CP118970_1_12

9. D-Galactosyl-N-acetyl-D-galactosaminyl-(N-acetylneuraminyl)-D- galactosyl-D-glucosylceramide galactohydrolase, EC 3.2.1.23
   H2O + GM1 => Galactose + GM2  (cytosol)
   Genes: CP118969_1_1710 or CP118969_1_181 or CP118969_1_2191 or CP118969_1_419 or CP118969_1_750 or CP118969_1_945 or CP118969_1_975 or CP118970_1_12

10. R06099, EC 3.2.1.23
   H2O + LacCer => Glucocerebroside + alpha-D-Galactose  (cytosol)
   Genes: CP118969_1_1710 or CP118969_1_181 or CP118969_1_2191 or CP118969_1_419 or CP118969_1_750 or CP118969_1_945 or CP118969_1_975 or CP118970_1_12

11. D-Galactosyl-N-acetyl-D-galactosaminyl-(N-acetylneuraminyl)-D- galactosyl-D-glucosylceramide galactohydrolase, EC 3.2.1.23
   H2O + GM1 => beta D-Galactose + GM2  (cytosol)
   Genes: CP118969_1_1710 or CP118969_1_181 or CP118969_1_2191 or CP118969_1_419 or CP118969_1_750 or CP118969_1_945 or CP118969_1_975 or CP118970_1_12

12. D-Galactosyl-N-acetyl-D-galactosaminyl-(N-acetylneuraminyl)-D- galactosyl-D-glucosylceramide galactohydrolase, EC 3.2.1.23
   H2O + GM1 => GM2 + alpha-D-Galactose  (cytosol)
   Genes: CP118969_1_1710 or CP118969_1_181 or CP118969_1_2191 or CP118969_1_419 or CP118969_1_750 or CP118969_1_945 or CP118969_1_975 or CP118970_1_12

13. Gal-beta1->3GalNAc-beta1->4Gal-beta1->4Glc-beta1->1'Cer galactohydrolase, EC 3.2.1.23
   H2O + GA1 => beta D-Galactose + GA2  (cytosol)
   Genes: CP118969_1_1710 or CP118969_1_181 or CP118969_1_2191 or CP118969_1_419 or CP118969_1_750 or CP118969_1_945 or CP118969_1_975 or CP118970_1_12

14. Gal-beta1->3GalNAc-beta1->4Gal-beta1->4Glc-beta1->1'Cer galactohydrolase, EC 3.2.1.23
   H2O + GA1 => GA2 + alpha-D-Galactose  (cytosol)
   Genes: CP118969_1_1710 or CP118969_1_181 or CP118969_1_2191 or CP118969_1_419 or CP118969_1_750 or CP118969_1_945 or CP118969_1_975 or CP118970_1_12

Genes: CP118969_1_1710, CP118969_1_181, CP118969_1_2191, CP118969_1_419, CP118969_1_750, CP118969_1_945, CP118969_1_975, CP118970_1_12